Porphyrin and chlorophyll metabolism in Methylobacterium nodulans ORS 2060
Subsystem of KBase model GCF_000022085.1, a genome-scale metabolic model of Methylobacterium nodulans ORS 2060. It holds 34 reactions and 27 genes.
The model file names no subsystems; reactions are grouped by the subsystem or pathway that their identifiers have in BiGG, VMH, KEGG or MetaCyc, so a group may be only a fragment of its pathway.

reaction | equation | compartment | EC | gene rule | PMID
rxn03384_c0: Uroporphyrinogen I carboxy-lyase | 4 H+ + UroporphyrinogenI ⇌ 4 CO2 + CoproporphyrinogenI | cytosol | 4.1.1.37 | MNOD_RS06145 | -
rxn02775_c0: S-Adenosyl-L-methionine:precorrin-4 C20-methyltransferase | S-Adenosyl-L-methionine + Precorrin 2 ⇌ S-Adenosyl-homocysteine + H+ + Precorrin 3A | cytosol | 2.1.1.130 | MNOD_RS10385 | -
rxn03513_c0: S-Adenosyl-L-methionine:precorrin-3B C17-methyltransferase | S-Adenosyl-L-methionine + Precorrin 3B ⇌ S-Adenosyl-homocysteine + 2 H+ + Precorrin 4 | cytosol | 2.1.1.131 | MNOD_RS10390 | -
rxn04047_c0: precorrin-3B C17-methyltransferase | S-Adenosyl-L-methionine + Cobalt-precorrin 3 ⇌ S-Adenosyl-homocysteine + Cobalt-precorrin 4 | cytosol | 2.1.1.131 | MNOD_RS10390 | -
rxn00029_c0: 5-aminolevulinate hydro-lyase (adding 5-aminolevulinate and cyclizing; porphobilinogen-forming) | 2 5-Aminolevulinate → 2 H2O + H+ + Porphobilinogen | cytosol | 4.2.1.24 | MNOD_RS35820 | -
rxn00060_c0: porphobilinogen:(4-[2-carboxyethyl]-3-[carboxymethyl]pyrrol-2-yl)methyltransferase (hydrolysing) | H2O + 4 Porphobilinogen → 4 NH3 + Hydroxymethylbilane | cytosol | 2.5.1.61, 4.3.1.8 | MNOD_RS08340 | -
rxn02264_c0: Hydroxymethylbilane hydro-lyase(cyclizing) | Hydroxymethylbilane ⇌ H2O + UroporphyrinogenIII | cytosol | 4.2.1.75 | MNOD_RS21040 | -
rxn02288_c0: Uroporphyrinogen-III carboxy-lyase | 4 H+ + UroporphyrinogenIII ⇌ 4 CO2 + CoproporphyrinogenIII | cytosol | 4.1.1.37 | MNOD_RS06145 | -
rxn04704_c0: coproporphyrinogen-III:S-adenosyl-L-methionine oxidoreductase(decarboxylating) | 2 S-Adenosyl-L-methionine + CoproporphyrinogenIII ⇌ 2 CO2 + 2 L-Methionine + ProtoporphyrinogenIX + 2 5'-Deoxyadenosine | cytosol | 1.3.98.3, 1.3.99.22 | MNOD_RS10175 | -
rxn02303_c0: Coproporphyrinogen:oxygen oxidoreductase(decarboxylating) | O2 + 2 H+ + CoproporphyrinogenIII ⇌ 2 H2O + 2 CO2 + ProtoporphyrinogenIX | cytosol | 1.3.3.3 | MNOD_RS31140 | -
rxn02304_c0: Protoporphyrinogen-IX:oxygen oxidoreductase | 3 O2 + 2 ProtoporphyrinogenIX ⇌ 6 H2O + 2 Protoporphyrin | cytosol | 1.3.3.4 | MNOD_RS26710 | -
rxn00224_c0: protoheme ferro-lyase (protoporphyrin-forming) | Protoporphyrin + Fe2+ ⇌ Heme + 2 H+ | cytosol | 4.99.1.1 | MNOD_RS21905 | -
rxn08707_c0: protoheme IX farnesyltransferase | H2O + Heme + Farnesyldiphosphate ⇌ PPi + H+ + hemeO | cytosol | 2.5.1.- | MNOD_RS01285 | -
rxn04385_c0: L-threonine-O-3-phosphate carboxy-lyase | H+ + L-Threonine phosphate → CO2 + (R)-1-Aminopropan-2-yl phosphate | cytosol | 4.1.1.81 | MNOD_RS08940 | -
rxn04384_c0: adenosylcobyric acid:(R)-1-aminopropan-2-yl phosphate ligase | ATP + (R)-1-Aminopropan-2-yl phosphate + Adenosylcobyric acid ⇌ ADP + Phosphate + H+ + Adenosyl cobinamide phosphate | cytosol | 6.3.1.10 | MNOD_RS08945 | -
rxn03536_c0: Adenosyl cobinamide kinase | ATP + Adenosyl cobinamide ⇌ ADP + H+ + Adenosyl cobinamide phosphate | cytosol | 2.7.1.156 | MNOD_RS10345 | -
rxn03537_c0: Adenosyl cobinamide phosphate guanyltransferase | GTP + Adenosyl cobinamide phosphate ⇌ PPi + H+ + Adenosylcobinamide-GDP | cytosol | 2.7.7.62 | MNOD_RS10345 | -
rxn03538_c0: Adenosylcobalamin 5'-phosphate synthase | alpha-Ribazole + Adenosylcobinamide-GDP ⇌ H+ + GMP + Calomide | cytosol | 2.7.8.26 | MNOD_RS17880 | -
rxn04413_c0: rxn04413 | GTP + Adenosyl cobinamide ⇌ GDP + H+ + Adenosyl cobinamide phosphate | cytosol | 2.7.1.156 | MNOD_RS10345 | -
rxn01629_c0: (S)-4-Amino-5-oxopentanoate 4,5-aminomutase | 5-Aminolevulinate ⇌ L-Glutamate1-semialdehyde | cytosol | 5.4.3.8 | MNOD_RS22670 | -
rxn04052_c0: precorrin-8X methylmutase | 2 H+ + Cobalt-precorrin 8 ⇌ Cobyrinate | cytosol | 5.4.1.2, 5.4.99.60 | MNOD_RS10380 | -
rxn10476_c0: hydrogenobyrinic-acid-a,c-diamide:cobalt cobalt-ligase (ADP-forming) | H2O + ATP + Co2+ + Hydrogenobyrinate diamide ⇌ ADP + Phosphate + 2 H+ + Cob(II)yrinate diamide | cytosol | 6.6.1.2 | MNOD_RS31850 or MNOD_RS31845 | -
rxn11650_c0: cob(II)yrinic acid-a,c-diamide:FMN oxidoreductase | FMNH2 + 2 Cob(II)yrinate diamide ⇌ FMN + 3 H+ + 2 Cob(I)yrinate diamide | cytosol | 1.16.8.1 | MNOD_RS21295 | -
rxn03535_c0: ATP:cob(I)yrinic acid-a,c-diamide Cobeta-adenosyltransferase | ATP + H+ + Cob(I)yrinate diamide ⇌ Triphosphate + Adenosyl cobyrinate diamide | cytosol | 2.5.1.17 | MNOD_RS10340 | -
rxn05029_c0: ATP:cobinamide Cobeta-adenosyltransferase | ATP + H+ + Cobinamide ⇌ Triphosphate + Adenosyl cobinamide | cytosol | 2.5.1.17 | MNOD_RS10340 | -
rxn05054_c0: adenosylcobyric acid:(R)-1-aminopropan-2-ol ligase (ADP-forming) | ATP + 1-Aminopropan-2-ol + Adenosylcobyric acid ⇌ ADP + Phosphate + H+ + Adenosyl cobinamide | cytosol | 6.3.1.10 | MNOD_RS08945 | -
rxn03540_c0: adenosylcobyric acid synthase (glutamine-hydrolysing) | 4 H2O + 4 ATP + 4 L-Glutamine + Adenosyl cobyrinate diamide ⇌ 4 ADP + 4 Phosphate + 4 L-Glutamate + 4 H+ + Adenosylcobyric acid | cytosol | 6.3.5.10 | MNOD_RS10330 | -
rxn06937_c0: L-Glutamate:tRNA(Glu) ligase (AMP-forming) | ATP + L-Glutamate + tRNA-Glu → PPi + AMP + H+ + L-Glutamyl-tRNA-Glu | cytosol | 6.1.1.17, 6.1.1.24 | MNOD_RS23760 and MNOD_RS07335 | -
rxn02897_c0: Nicotinate-nucleotide:dimethylbenzimidazole phospho-D-ribosyltransferase | Nicotinate ribonucleotide + Dimethylbenzimidazole ⇌ H+ + Niacin + alpha-Ribazole 5'-phosphate | cytosol | 2.4.2.21 | MNOD_RS17885 | -
rxn03150_c0: alpha-ribazole 5-phosphate phosphatase | H2O + alpha-Ribazole 5'-phosphate → Phosphate + alpha-Ribazole | cytosol | 3.1.3.73 | - | -
rxn02056_c0: S-Adenosyl-L-methionine:uroporphyrin-III C-methyltransferase | 2 H+ + Siroheme ⇌ Sirohydrochlorin + Fe2+ | cytosol | 4.99.1.4 | MNOD_RS13635 | -
rxn00056_c0: Fe(II):oxygen oxidoreductase | O2 + 4 H+ + 4 Fe2+ ⇌ 2 H2O + 4 fe3 | cytosol | 1.16.3.1 | MNOD_RS22035 | -
rxn03512_c0: Precorrin 8X 11,12-methylmutase | 3 H+ + Precorrin 8 ⇌ Hydrogenobyrinate | cytosol | 5.4.1.2, 5.4.99.61 | MNOD_RS10380 | -
rxn02774_c0: S-Adenosyl-L-methionine:uroporphyrin-III C-methyltransferase | NAD + Precorrin 2 → NADH + 2 H+ + Sirohydrochlorin | cytosol | 1.3.1.76 | - | -